# Cardiolipin Biosynthesis CL(i-12:0/i-24:0/a-25:0/i-15:0)[rac] (PW623125)

Organism: Bos taurus
Category: Metabolic
Propagated by homology from PW519837

## Description
Cardiolipin (CL) is an important component of the inner mitochondrial membrane where it constitutes about 20% of the total lipid composition. It is essential for the optimal function of numerous enzymes that are involved in mitochondrial energy metabolism (Wikipedia). Cardiolipin biosynthesis occurs mainly in the mitochondria, but there also exists an alternative synthesis route for CDP-diacylglycerol that takes place in the endoplasmic reticulum. This second route may supplement this pathway. All membrane-localized enzymes are coloured dark green in the image. First, dihydroxyacetone phosphate (or glycerone phosphate) from glycolysis is used by the cytosolic enzyme glycerol-3-phosphate dehydrogenase [NAD(+)] to synthesize sn-glycerol 3-phosphate. Second, the mitochondrial outer membrane enzyme glycerol-3-phosphate acyltransferase esterifies an acyl-group to the sn-1 position of sn-glycerol 3-phosphate to form 1-acyl-sn-glycerol 3-phosphate (lysophosphatidic acid or LPA). Third, the enzyme 1-acyl-sn-glycerol-3-phosphate acyltransferase converts LPA into phosphatidic acid (PA or 1,2-diacyl-sn-glycerol 3-phosphate) by esterifying an acyl-group to the sn-2 position of the glycerol backbone. PA is then transferred to the inner mitochondrial membrane to continue cardiolipin synthesis. Fourth, magnesium-dependent phosphatidate cytidylyltransferase catalyzes the conversion of PA into CDP-diacylglycerol. Fifth, CDP-diacylglycerol--glycerol-3-phosphate 3-phosphatidyltransferase synthesizes phosphatidylglycerophosphate (PGP). Sixth, phosphatidylglycerophosphatase and protein-tyrosine phosphatase dephosphorylates PGP to form phosphatidylglycerol (PG). Last, cardiolipin synthase catalyzes the synthesis of cardiolipin by transferring a phosphatidyl group from a second CDP-diacylglycerol to PG. It requires a divalent metal cation cofactor.

## Reactions among these elements
1. Dihydroxyacetone phosphate + NADH => Glycerol 3-phosphate + NAD; catalyst: Glycerol-3-phosphate dehydrogenase [NAD(+)], cytoplasmic (GPD1)
2. Isododecanoyl-CoA + Glycerol 3-phosphate => Coenzyme A + LysoPA(i-12:0/0:0); catalyst: Glycerol-3-phosphate acyltransferase
3. LysoPA(i-12:0/0:0) + Isotetracosanoyl-CoA => PA(i-12:0/i-24:0) + Coenzyme A; catalyst: 1-Acyl-sn-glycerol-3-phosphate acyltransferase epsilon
4. Cytidine triphosphate + PA(i-12:0/i-24:0) => Pyrophosphate + CDP-DG(i-12:0/i-24:0); catalyst: Phosphatidate cytidylyltransferase 2
5. CDP-DG(i-12:0/i-24:0) + Glycerol 3-phosphate => PGP(i-12:0/i-24:0) + Cytidine monophosphate; catalyst: CDP-diacylglycerol--glycerol-3-phosphate 3-phosphatidyltransferase, mitochondrial

## Proteins
Glycerol-3-phosphate dehydrogenase [NAD(+)], cytoplasmic (GPD1, Q5EA88); Glycerol-3-phosphate dehydrogenase [NAD(+)], cytoplasmic (GPD1, Q2HJE6); Phosphatidate cytidylyltransferase 2 (CDS2, A0JNC1); CDP-diacylglycerol--glycerol-3-phosphate 3-phosphatidyltransferase, mitochondrial (PGS1, Q2KJ28); Glycerol-3-phosphate acyltransferase; 1-Acyl-sn-glycerol-3-phosphate acyltransferase epsilon; Phosphatidylglycerophosphatase and protein-tyrosine phosphatase 1; Cardiolipin synthase

## Genes in the diagram
GPAM, AGPAT4, PTPMT1, CRLS1

## Metabolites
CDP-DG(a-25:0/i-15:0); CDP-DG(i-12:0/i-24:0); Coenzyme A; Cytidine monophosphate; Cytidine triphosphate; Dihydroxyacetone phosphate; Glycerol 3-phosphate; Hydrogen Ion; Isododecanoyl-CoA; Isotetracosanoyl-CoA; LysoPA(i-12:0/0:0); NAD; NADH; PA(i-12:0/i-24:0); PG(16:0/16:0); PGP(i-12:0/i-24:0); Phosphate; Pyrophosphate; Water